One subsystem of Path2Models BMID000000140493, a genome-scale metabolic model of Methanocaldococcus jannaschii (strain ATCC 43067 / DSM 2661 / JAL-1 / JCM 10045 / NBRC 100440): 2 reactions and 3 genes.
The model assigns no subsystems; reactions are grouped by the KEGG pathway of their KEGG reaction, so a group may be only a fragment of its pathway. Arrows are two-way because the pipeline did not curate directions.

- 2-oxoglutarate + L-phenylalanine <-> keto-phenylpyruvate + L-glutamate in the intracellular. L-Phenylalanine:2-oxoglutarate aminotransferase (EC 2.6.1.1, 2.6.1.24, 2.6.1.42, 2.6.1.5, 2.6.1.57, 2.6.1.58, 2.6.1.60, 2.6.1.7, 2.6.1.9), encoded by hisC [MJ_0955] or MJ_RS00005 [MJ_0001] or mfnC [MJ_0684].
- pyruvate + L-phenylalanine <-> keto-phenylpyruvate + L-alanine zwitterion in the intracellular. L-phenylalanine:pyruvate aminotransferase (EC 2.6.1.58), encoded by MJ_RS00005 [MJ_0001] or mfnC [MJ_0684] or hisC [MJ_0955].

Genes: hisC, MJ_RS00005, mfnC

Subsystem: Tropane, piperidine and pyridine alkaloid biosynthesis